One subsystem of Model Exported from COBRA Toolbox (hongzhonglu/yeast_GEM_multi_omics_analysis), a genome-scale metabolic model of Saccharomyces cerevisiae S288C: 6 reactions and 2 genes.

reaction | equation | compartment | EC | gene rule | PMID
bicarbonate formation | CO2 + H2O <-> bicarbonate + H+ | cytoplasm | - | - | -
bicarbonate formation | CO2 + H2O <-> bicarbonate + H+ | cytoplasm | - | - | -
bicarbonate formation | CO2 + H2O <-> bicarbonate + H+ | cytoplasm | - | NCE103 | -
bicarbonate formation | CO2 + H2O <-> bicarbonate + H+ | cytoplasm | - | - | -
nitric oxide, NADH2:oxygen oxidoreductase | NADH + 2 oxygen + 2 nitric oxide -> H+ + NAD + 2 nitrate | cytoplasm | - | YHB1 | -
nitric oxide, NADPH2:oxygen oxidoreductase | NADPH + 2 oxygen + 2 nitric oxide -> H+ + NADP(+) + 2 nitrate | cytoplasm | - | YHB1 | -

Subsystem: Nitrogen metabolism